Glucosinolate biosynthesis in Bartonella quintana (strain Toulouse)
Subsystem of Path2Models BMID000000140426, a genome-scale metabolic model of Bartonella quintana (strain Toulouse). It holds 3 reactions and 1 gene.
The model assigns no subsystems; reactions are grouped by the KEGG pathway of their KEGG reaction, so a group may be only a fragment of its pathway. Arrows are two-way because the pipeline did not curate directions.

1. L-Valine:2-oxoglutarate aminotransferase, EC 2.6.1.42, 2.6.1.6
   3-methyl-2-oxobutanoate + L-glutamate <-> L-valine zwitterion + 2-oxoglutarate  (intracellular)
   Genes: BQ07730
   KEGG R01214

2. L-Isoleucine:2-oxoglutarate aminotransferase, EC 2.6.1.42, 2.6.1.67
   2-oxoglutarate + L-isoleucine zwitterion <-> (S)-3-methyl-2-oxovalerate + L-glutamate  (intracellular)
   Genes: BQ07730
   KEGG R02199

3. L-Leucine:2-oxoglutarate aminotransferase, EC 2.6.1.42, 2.6.1.6, 2.6.1.67
   4-methyl-2-oxopentanoate + L-glutamate <-> L-leucine zwitterion + 2-oxoglutarate  (intracellular)
   Genes: BQ07730
   KEGG R01090